miBC2022_Adlercreutzia_agrestimuris_DSM109821-draft (thh32/MiMiC2): L-methionine degradation I (to L-homocysteine)
Organism: an organism or community that the file does not name
4 reactions and 2 genes.

1. ATP:L-methionine S-adenosyltransferase (rxn00126_c0), EC 2.5.1.6, 2.4.2.13
   H2O + ATP + L-Methionine -> H+ + Phosphate + PPi + S-Adenosyl-L-methionine  (cytosol)
   Genes: NODE_5_length_122310_cov_510.707076_101882_100662

2. S-Adenosyl-L-homocysteine hydrolase (rxn00141_c0), EC 3.3.1.1
   H2O + S-Adenosyl-homocysteine <-> Homocysteine + Adenosine  (cytosol)
   Genes: NODE_2_length_567955_cov_523.335866_467547_466312

3. Se-Adenosylselenohomocysteine hydrolase (rxn03378_c0), EC 3.3.1.1
   H2O + Se-Adenosylselenohomocysteine <-> Adenosine + Selenohomocysteine  (cytosol)
   Genes: NODE_2_length_567955_cov_523.335866_467547_466312

4. ATP:L-selenomethione S-adenosyltransferase (rxn03264_c0), EC 2.5.1.6, 2.4.2.13
   H2O + ATP + Selenomethionine -> H+ + Phosphate + PPi + Se-Adenosylselenomethionine  (cytosol)
   Genes: NODE_5_length_122310_cov_510.707076_101882_100662